Cardiolipin Biosynthesis CL(a-13:0/i-15:0/a-15:0/i-18:0) (SMP0046270, PW047176)

Organism: Homo sapiens
Category: Disease

Steps
1. NADH + Dihydroxyacetone phosphate + Hydrogen Ion => NAD + Glycerol 3-phosphate; catalysed by Glycerol-3-phosphate dehydrogenase [NAD(+)], cytoplasmic (GPD1)
2. Anteisotridecanoyl-CoA + Glycerol 3-phosphate => Coenzyme A + LPA(a-13:0/0:0); catalysed by Glycerol-3-phosphate acyltransferase 1, mitochondrial (GPAM)
3. Isopentadecanoyl-CoA + LPA(a-13:0/0:0) => Coenzyme A + PA(a-13:0/i-15:0); catalysed by 1-acyl-sn-glycerol-3-phosphate acyltransferase epsilon (AGPAT5)
4. Cytidine triphosphate + PA(a-13:0/i-15:0) => CDP-DG(a-13:0/i-15:0) + Pyrophosphate; catalysed by Phosphatidate cytidylyltransferase 2 (CDS2); EC 2.7.7.41
5. CDP-DG(a-13:0/i-15:0) + Glycerol 3-phosphate => Cytidine monophosphate + PGP(a-13:0/i-15:0); catalysed by CDP-diacylglycerol--glycerol-3-phosphate 3-phosphatidyltransferase, mitochondrial (PGS1); EC 2.7.8.5
6. Water + PGP(a-13:0/i-15:0) => PG(a-13:0/i-15:0) + Phosphate; catalysed by Phosphatidylglycerophosphatase and protein-tyrosine phosphatase 1 (PTPMT1)
7. CDP-DG(a-15:0/i-18:0) + PG(a-13:0/i-15:0) => Cytidine monophosphate + CL(a-13:0/i-15:0/a-15:0/i-18:0); catalysed by Cardiolipin synthase (CRLS1)

Linked pathways
Glycolysis via Dihydroxyacetone phosphate

Proteins
Phosphatidate cytidylyltransferase 2 (CDS2, O95674); Cardiolipin synthase (CRLS1, Q9UJA2); CDP-diacylglycerol--glycerol-3-phosphate 3-phosphatidyltransferase, mitochondrial (PGS1, Q32NB8); Glycerol-3-phosphate acyltransferase 1, mitochondrial (GPAM, Q9HCL2); Glycerol-3-phosphate dehydrogenase [NAD(+)], cytoplasmic (GPD1, P21695); Phosphatidylglycerophosphatase and protein-tyrosine phosphatase 1 (PTPMT1, Q8WUK0); 1-acyl-sn-glycerol-3-phosphate acyltransferase epsilon (AGPAT5, Q9NUQ2)

Metabolites
Anteisotridecanoyl-CoA; CDP-DG(a-13:0/i-15:0); CDP-DG(a-15:0/i-18:0); CL(a-13:0/i-15:0/a-15:0/i-18:0); Coenzyme A; Cytidine monophosphate; Cytidine triphosphate; Dihydroxyacetone phosphate; Glycerol 3-phosphate; Hydrogen Ion; Isopentadecanoyl-CoA; LPA(a-13:0/0:0); NAD; NADH; PA(a-13:0/i-15:0); PG(a-13:0/i-15:0); PGP(a-13:0/i-15:0); Phosphate; Pyrophosphate; Water

Summary
Cardiolipin (CL) is an important component of the inner mitochondrial membrane where it constitutes about 20% of the total lipid composition. It is essential for the optimal function of numerous enzymes that are involved in mitochondrial energy metabolism. (Wikipedia) Cardiolipin biosynthesis occurs mainly in the mitochondria, but there also exists an alternative synthesis route for CDP-diacylglycerol that takes place in the endoplasmic reticulum. This second route may supplement this pathway. All membrane-localized enzymes are coloured dark green in the image. First, dihydroxyacetone phosphate (or glycerone phosphate) from glycolysis is used by the cytosolic enzyme glycerol-3-phosphate dehydrogenase [NAD(+)] to synthesize sn-glycerol 3-phosphate. Second, the mitochondrial outer membrane enzyme glycerol-3-phosphate acyltransferase esterifies an acyl-group to the sn-1 position of sn-glycerol 3-phosphate to form 1-acyl-sn-glycerol 3-phosphate (lysophosphatidic acid or LPA). Third, the enzyme 1-acyl-sn-glycerol-3-phosphate acyltransferase converts LPA into phosphatidic acid (PA or 1,2-diacyl-sn-glycerol 3-phosphate) by esterifying an acyl-group to the sn-2 position of the glycerol backbone. PA is then transferred to the inner mitochondrial membrane to continue cardiolipin synthesis. Fourth, magnesium-dependent phosphatidate cytidylyltransferase catalyzes the conversion of PA into CDP-diacylglycerol. Fifth, CDP-diacylglycerol--glycerol-3-phosphate 3-phosphatidyltransferase synthesizes phosphatidylglycerophosphate (PGP). Sixth, phosphatidylglycerophosphatase and protein-tyrosine phosphatase dephosphorylates PGP to form phosphatidylglycerol (PG). Last, cardiolipin synthase catalyzes the synthesis of cardiolipin by transferring a phosphatidyl group from a second CDP-diacylglycerol to PG. It requires a divalent metal cation cofactor. Newly synthesized cardiolipins undergo remodeling, a process carried out by the enzyme tafazzin. A mutated tafazzin gene disrupts this post-synthetic remodeling and causes Barth syndrome (BTHS), an X-linked human disease (PMID: 16973164). BTHS patients seem to lack acyl specificity and consequently, many potential cardiolipin species can exist (PMID: 16226238).

References
PMID 16678169, PMID 21173190, PMID 22409430, PMID 18238778, PMID 16460752, PMID 24549054, PMID 7772607, PMID 14702039, PMID 17974005